Gut microbiome atlas model msp_0359, a genome-scale metabolic model of Mitsuokella jalaludinii (metagenomic species pangenome msp_0359): subsystems with one or two reactions
The model file names no subsystems; reactions are grouped by the subsystem or pathway that their identifiers have in BiGG, VMH, KEGG or MetaCyc, so a group may be only a fragment of its pathway.

(aminomethyl)phosphonate degradation
1. Pyrophosphate phosphohydrolase (rxn00001), EC 3.6.1.1
   H2O + PPi -> 2 Phosphate + 2 H+  (cytosol)

pyruvate fermentation to acetate and lactate I
1. pyruvate:NAD+ 2-oxidoreductase (CoA-acetylating) (rxn00154), EC 1.2.4.1, 1.8.1.4, 2.3.1.12, 1.2.1.51
   NAD + CoA + Pyruvate -> NADH + CO2 + Acetyl-CoA  (cytosol)

Taurine and hypotaurine metabolism
1. Acetyl-CoA:orthophosphate acetyltransferase (rxn00173), EC 2.3.1.8
   Phosphate + Acetyl-CoA + H+ <-> CoA + Acetylphosphate  (cytosol)

D-Alanine metabolism
1. L-Alanine racemase (rxn00283), EC 5.1.1.1
   L-Alanine <-> D-Alanine  (cytosol)
2. D-AlanineD-Alanine ligase (ADP-forming) (rxn00851), EC 6.3.2.4
   ATP + 2 D-Alanine -> ADP + Phosphate + H+ + Ala-Ala  (cytosol)

Carbon fixation pathways in prokaryotes
1. succinate:NAD+ oxidoreductase (rxn00284), EC 1.3.1.6
   NADH + H+ + Fumarate -> NAD + Succinate  (cytosol)

Synthesis and degradation of ketone bodies
1. (S)-3-Hydroxy-3-methylglutaryl-CoA acetoacetate-lyase (rxn00991), EC 4.1.3.4
   HMG-CoA <-> Acetyl-CoA + Acetoacetate  (cytosol)
2. Succinyl-CoA:3-oxo-acid CoA-transferase (rxn00290), EC 2.8.3.5
   Succinyl-CoA + Acetoacetate <-> Succinate + Acetoacetyl-CoA  (cytosol)

superpathway of chorismate metabolism
1. GTP 7,8-8,9-dihydrolase (rxn00299), EC 3.5.4.16
   H2O + GTP -> Formate + H+ + 7,8-Dihydroneopterin 3'-triphosphate  (cytosol)

S-methyl-5-thio-alpha-D-ribose 1-phosphate degradation II
1. O-Acetyl-L-homoserine acetate-lyase (adding methanethiol) (rxn00453), EC 2.5.1.49, 4.2.99.10
   MTTL + O-Acetyl-L-homoserine -> Acetate + L-Methionine + H+  (cytosol)

sorbitol biosynthesis II
1. D-Glucose:D-fructose oxidoreductase (rxn00633), EC 1.1.99.28
   D-Glucose + D-Fructose -> Gluconolactone + Sorbitol  (cytosol)

glycerol degradation V
1. Phosphoenolpyruvate:glycerone phosphotransferase (rxn00745), EC 2.7.1.121
   Phosphoenolpyruvate + Glycerone -> Pyruvate + Glycerone-phosphate  (cytosol)

Carbon fixation in photosynthetic organisms
1. D-Fructose 6-phosphate:D-glyceraldehyde-3-phosphate glycolaldehyde (rxn00785), EC 2.2.1.1
   D-fructose-6-phosphate + Glyceraldehyde3-phosphate <-> D-Xylulose5-phosphate + D-Erythrose4-phosphate  (cytosol)
2. Sedoheptulose 1,7-bisphosphate D-glyceraldehyde-3-phosphate-lyase (rxn01334), EC 4.1.2.13
   Sedoheptulose 1,7-bisphosphate <-> Glycerone-phosphate + D-Erythrose4-phosphate  (cytosol)

Fatty acid elongation
1. Acetyl-CoA:acetyl-CoA C-acetyltransferase (rxn00874), EC 2.3.1.9, 2.3.1.16
   CoA + 3-Oxohexanoyl-CoA -> Acetyl-CoA + Butyryl-CoA  (cytosol)
2. Palmitoyl-CoA hydrolase (rxn00943), EC 3.1.2.2, 3.1.2.22
   H2O + Palmitoyl-CoA -> CoA + H+ + Palmitate  (cytosol)

superpathway of (Kdo)2-lipid A biosynthesis
1. D-Arabinose-5-phosphate ketol-isomerase (rxn01117), EC 5.3.1.13
   D-Arabinose5-phosphate <-> D-Ribulose5-phosphate  (cytosol)

succinoglycan biosynthesis
1. UDP galactose:undecaprenyl-phosphate galactose phosphotransferase (rxn01119), EC 2.7.8.6
   UDP-galactose + Undecaprenylphosphate <-> UMP + alpha-D-Galactosyl-diphosphoundecaprenol  (cytosol)

D-arabinose degradation II
1. D-Arabinose ketol-isomerase (rxn01152), EC 5.3.1.3
   D-Arabinose <-> D-Ribulose  (cytosol)

L-idonate degradation
1. D-Gluconate:NAD+ 5-oxidoreductase (rxn01276), EC 1.1.1.69
   NADH + H+ + 5-Dehydrogluconate -> NAD + GLCN  (cytosol)
2. D-Gluconate:NADP+ 5-oxidoreductase (rxn01278), EC 1.1.1.69
   NADPH + H+ + 5-Dehydrogluconate -> NADP + GLCN  (cytosol)

sedoheptulose bisphosphate bypass
1. ATP:Sedoheptulose 7-phosphate 1-phosphotransferase (rxn01343), EC 2.7.1.11
   ATP + Sedoheptulose7-phosphate -> ADP + Sedoheptulose 1,7-bisphosphate  (cytosol)

C5-Branched dibasic acid metabolism
1. cis-Aconitate carboxy-lyase (rxn01605), EC 4.1.1.6
   H+ + cis-Aconitate -> CO2 + Itaconate  (cytosol)
2. Itaconate:CoA ligase (ADP-forming) (rxn01731), EC 6.2.1.5
   ATP + CoA + Itaconate <-> ADP + Phosphate + Itaconyl-CoA  (cytosol)

L-lysine biosynthesis I
1. L-Aspartate-4-semialdehyde hydro-lyase (adding pyruvate and (rxn01644), EC 4.2.1.52
   Pyruvate + L-Aspartate4-semialdehyde -> 2 H2O + H+ + Dihydrodipicolinate  (cytosol)

Cyanoamino acid metabolism
1. amygdalin beta-glucosidase (rxn02139), EC 3.2.1.117
   H2O + (R)-Amygdalin -> D-Glucose + (R)-Prunasin  (cytosol)
2. (R)-Prunasin beta-D-glucohydrolase (rxn01860), EC 3.2.1.118
   H2O + (R)-Prunasin -> D-Glucose + Mandelonitrile  (cytosol)

Tyrosine metabolism
1. 4-Hydroxyphenylacetate:CoA ligase (AMP-forming) (rxn01946), EC 6.2.1.30, 6.2.1.-
   ATP + CoA + H+ + 4-Hydroxyphenylacetate -> PPi + AMP + 4-Hydroxyphenylacetyl-CoA  (cytosol)
2. 3,4-Dihydroxyphenylethyleneglycol:NAD+ oxidoreductase (rxn03333), EC 1.1.1.1
   NADH + H+ + 3,4-Dihydroxymandelaldehyde -> NAD + 3,4-Dihydroxyphenylethyleneglycol  (cytosol)

superpathway of seleno-compound metabolism
1. O3-Acetyl-L-serine acetate-lyase (adding hydrogen sulfide) (rxn02571), EC 2.5.1.47
   O-Acetyl-L-serine + Selenide <-> Acetate + H+ + Selenocysteine  (cytosol)

Steroid hormone biosynthesis
1. Estrone 3-sulfate sulfohydrolase (rxn02798), EC 3.1.6.1
   H2O + Estrone 3-sulfate -> Sulfate + H+ + Estrone  (cytosol)

D-Arginine and D-ornithine metabolism
1. D-threo-2,4-diaminopentanoate:NADP+ oxidoreductase(phosphorylating) (rxn02931), EC 1.2.1.12, 1.4.1.12
   H2O + NADP + 2,4-Diaminopentanoate <-> NADPH + NH3 + H+ + 2-Amino-4-oxopentanoate  (cytosol)

lactose degradation II
1. 3-Ketolactose galactohydrolase (rxn03273), EC 3.2.1.23
   H2O + 3-Ketolactose -> beta-D-Glucose + 3-Keto-beta-D-galactose  (cytosol)

Polycyclic aromatic hydrocarbon degradation
1. cis-4,5-dihydroxycyclohexa-1(6),2-diene-1,2-dicarboxylate:NAD+ (rxn03587), EC 1.3.1.64
   NAD + Phthalate-4,5-cis-dihydrodiol -> NADH + H+ + 4,5-Dihydroxyphthalate  (cytosol)

Styrene degradation
1. Acrylonitrile aminohydrolase (rxn03659), EC 3.5.5.7
   2 H2O + Vinyl cyanide <-> NH3 + Acrylate  (cytosol)
2. 2-Hydroxy-6-oxoocta-2,4,7-trienoate formylhydrolase (rxn03663), EC 3.7.1.9
   H2O + 2-Hydroxy-6-oxoocta-2,4,7-trienoate -> H+ + Acrylate + Oxopent-4-enoate  (cytosol)

poly(ribitol phosphate) wall teichoic acid biosynthesis I (B. subtilis)
1. UDP-N-acetyl-D-mannosamine:N-acetyl-beta-D- (rxn03852), EC 2.4.1.187
   UDP-N-acetyl-D-mannosamine + Undecaprenyl diphospho N-acetyl-glucosamine <-> UDP + N-Acetyl-beta-D-mannosaminyl-1,4-N-acetyl-D- glucosaminyldiphosphoundecaprenol  (cytosol)

Butirosin and neomycin biosynthesis
1. FMNH2:NAD+ oxidoreductase (rxn03974), EC 1.5.1.29
   NADH + FMN + H+ -> NAD + FMNH2  (cytosol)
2. FMNH2:NADP+ oxidoreductase (rxn03975), EC 1.5.1.29
   NADPH + FMN + H+ -> NADP + FMNH2  (cytosol)

Xylene degradation
1. 2-Hydroxy-5-methyl-cis,cis-muconic-semialdehyde formylhydrolase (rxn04096), EC 3.7.1.9
   H2O + 2-Hydroxy-5-methyl-cis,cis-muconic semialdehyde -> Formate + H+ + 2-Hydroxy-cis-hex-2,4-dienoate  (cytosol)

Limonene and pinene degradation
1. Aldehyde:NAD+ oxidoreductase (rxn04234), EC 1.2.1.3
   H2O + NAD + Perillaldehyde -> NADH + 2 H+ + Perillic acid  (cytosol)

Biosynthesis of ansamycins
1. sedoheptulose-7-phosphate:D-glyceraldehyde-3-phosphate (rxn04443), EC 2.2.1.1
   ribose-5-phosphate + Aminofructose 6-phosphate -> Sedoheptulose7-phosphate + Iminoerythrose 4-phosphate  (cytosol)

Naphthalene degradation
1. alcohol:NAD+ oxidoreductase (rxn04726), EC 1.1.1.1
   NADH + H+ + 1-Naphthaldehyde -> NAD + 1-Naphthalenemethanol  (cytosol)
2. alcohol:NAD+ oxidoreductase (rxn04736), EC 1.1.1.1
   NADH + H+ + 2-Naphthaldehyde -> NAD + (2-Naphthyl)methanol  (cytosol)

Metabolism of xenobiotics by cytochrome P450
1. 1,2-Dihydronaphthalene-1,2-diol dehydrogenase (rxn04822), EC 1.3.1.20
   NADP + 1,2-Dihydronaphthalene-1,2-diol -> NADPH + H+ + 1,2-Naphthalenediol  (cytosol)

Arachidonic acid metabolism
1. Glutathione: 5-HPETE oxidoreductase (rxn04840), EC 1.11.1.9
   2 GSH + 5(S)-HPETE -> H2O + Oxidized glutathione + 5-HETE  (cytosol)
2. Glutathione: 15-HPETE oxidoreductase (rxn04841), EC 1.11.1.9
   2 GSH + 15(S)-HPETE -> H2O + Oxidized glutathione + 15(S)-HETE  (cytosol)

colanic acid building blocks biosynthesis
1. rxn04865, EC 1.1.1.271
   GDP-4-dehydro-D-rhamnose <-> GDP-4-keto-6-L-deoxygalactose  (cytosol)

adenosylcobalamin biosynthesis II (aerobic)
1. S-adenosyl-L-methionine:precorrin-1 C-methyltransferase (rxn05006), EC 2.1.1.107
   S-Adenosyl-homocysteine + H+ + Precorrin 2 -> S-Adenosyl-L-methionine + Precorrin 1  (cytosol)
2. S-adenosyl-L-methionine:uroporphyrinogen-III C-methyltransferase (rxn05005), EC 2.1.1.107
   S-Adenosyl-homocysteine + H+ + Precorrin 1 -> S-Adenosyl-L-methionine + UroporphyrinogenIII  (cytosol)

long-chain fatty acid activation
1. fatty-acid--CoA ligase (tetradecanoate) (rxn05736), EC 6.2.1.3
   ATP + CoA + H+ + Myristic acid -> PPi + AMP + Myristoyl-CoA  (cytosol)

N-Glycan biosynthesis
1. GDPmannose:dolichyl-phosphate O-beta-D-mannosyltransferase (rxn05918), EC 2.4.1.83
   GDP-mannose + Dolichyl phosphate <-> GDP + Dolichyl phosphate D-mannose  (cytosol)

Ether lipid metabolism
1. Acetyl-CoA:1-alkyl-sn-glycero-3-phosphate 2-O-acetyltransferase (rxn06664), EC 2.3.1.51
   Acyl-CoA + 1-Alkyl-sn-glycero-3-phosphate -> CoA + 2-Acyl-1-alkyl-sn-glycero-3-phosphate  (cytosol)

Glycosphingolipid biosynthesis - ganglio series
1. N-Acetyl-D-galactosaminyl-(N-acetylneuraminyl)-D-galactosyl-D- (rxn06737), EC 3.2.1.52
   H2O + GM2 -> N-Acetyl-D-chondrosamine + GM3  (cytosol)

Penicillin and cephalosporin biosynthesis
1. Penicillin hydrolase (rxn07099), EC 3.5.2.6
   H2O + Penam -> H+ + Penicilloic acid  (cytosol)

UREA CYCLE
1. rxn07456, EC 6.3.5.5
   2 ATP + NH3 + H2CO3 -> 2 ADP + Phosphate + H+ + Carbamoylphosphate  (cytosol)

Geraniol degradation
1. 3-hydroxy-3-(4-methylpent-3-en-1-yl)glutaryl-CoA acetate-lyase (rxn07879), EC 4.1.99.-, 4.1.3.26
   3-Hydroxy-3-(4-methylpent-3-en-1-yl)glutaryl-CoA <-> Acetate + 7-Methyl-3-oxo-6-octenoyl-CoA  (cytosol)

enterobacterial common antigen biosynthesis
1. UDP-N-acetylglucosamine:undecaprenylphosphate N-acetylglucosamine -1-phosphate transferase (rxn08040), EC 2.7.8.33
   UDP-N-acetylglucosamine + Undecaprenylphosphate <-> UMP + Undecaprenyl diphospho N-acetyl-glucosamine  (cytosol)

superpathway of cytosolic glycolysis (plants), pyruvate dehydrogenase and TCA cycle
1. 2-Oxogluterate dehydrogenase (rxn08094), EC 1.2.4.2, 1.8.1.4, 2.3.1.61
   NAD + CoA + 2-Oxoglutarate -> NADH + CO2 + Succinyl-CoA  (cytosol)

superpathway of fatty acid biosynthesis II (plant)
1. enoyl-[acyl-carrier-protein] reductase (NADH) (n-C16:0) (rxn08392), EC 1.3.1.9
   NADH + H+ + (2E)-Hexadecenoyl-[acp] -> NAD + Palmitoyl-ACP  (cytosol)

superpathway of branched chain amino acid biosynthesis
1. ketol-acid reductoisomerase (2-Acetolactate) (rxn08764), EC 1.1.1.86
   NADPH + H+ + 2-Aceto-2-hydroxybutanoate -> NADP + 2,3-Dihydroxy-3-methylvalerate  (cytosol)

spermine and spermidine degradation I
1. Spermidine acetyltransferase (rxn09264), EC 2.3.1.57
   Acetyl-CoA + Spermidine -> CoA + H+ + N1-Acetylspermidine  (cytosol)

superpathway of phospholipid biosynthesis I (bacteria)
1. stearoyl-glycerol-3-phosphate O-acyltransferase (rxn10204), EC 2.3.1.15
   Glycerol-3-phosphate + strcoa -> CoA + 1-octadecanoyl-sn-glycerol 3-phosphate  (cytosol)

1,5-anhydrofructose degradation
1. 1,5-anhydro-D-mannitol:NADP+ oxidoreductase (rxn11728), EC 1.1.1.292
   NADPH + H+ + 1,5-Anhydro-D-fructose -> NADP + 1,5-Anhydro-D-mannitol  (cytosol)

Drug metabolism - cytochrome P450
1. Monoethylglycinexylidide amidohydrolase (rxn12033), EC 3.1.1.1
   H2O + Monoethylglycinexylidide <-> H+ + 2,6-DMA + N-Ethylglycine  (cytosol)

sulfide oxidation III (persulfide dioxygenase)
1. S-sulfanylglutathione:oxygen oxidoreductase (rxn14050), EC 1.13.11.18
   H2O + O2 + S-Sulfanylglutathione -> GSH + Sulfite  (cytosol)

ketogluconate metabolism
1. 2-dehydro-L-idonate:NADP+ 5-oxidoreductase (rxn14063), EC 1.1.1.274
   NADP + L-Sorbosonate <-> NADPH + H+ + 2,5-diketo-D-gluconate  (cytosol)

ATP biosynthesis
1. ATP synthase (four protons for one ATP) (periplasm) (rxn08173), EC 3.6.3.14, 7.1.2.2
   ADP [cytosol] + Phosphate [cytosol] + 4 H+ [extracellularC] -> H2O [cytosol] + ATP [cytosol] + 3 H+ [cytosol]

L-leucine degradation I
1. 4-Methyl-2-oxopentanoate:NAD+ oxidoreductase (rxn01207_1), EC 1.2.1.25
   ADP + Phosphate + Isovaleryl-CoA -> ATP + CoA + Isovaleric acid  (cytosol)